A KEGG organism pathway
Organism: Mycobacterium tuberculosis variant bovis BCG Mexico (Prokaryotes > Bacteria > Actinomycetota > Mycobacterium)
The steps and any description are KEGG's general ones. This genome's genes are matched to them by orthology.

[Reactions]
* 1,2-Dichloroethane => 2-Chloroethanol. 1,2-Dichloroethane + H2O <=> 2-Chloroethanol + Hydrochloric acid (R05284, EC 3.8.1.5). Catalysed by haloalkane dehalogenase: BCGMEX_1849c, BCGMEX_2300, dhaA (BCGMEX_2595).
* Chloroacetaldehyde => Chloroacetic acid. Chloroacetaldehyde + NAD+ + H2O <=> Chloroacetic acid + NADH + H+ (R05286, EC 1.2.1.3). Catalysed by aldehyde dehydrogenase (NAD+): BCGMEX_0153, BCGMEX_0228c, aldA (BCGMEX_0791).
* trans-1,3-Dichloropropene => trans-3-Chloro-2-propene-1-ol. trans-1,3-Dichloropropene + H2O <=> trans-3-Chloro-2-propene-1-ol + Hydrochloric acid (R05367, EC 3.8.1.5). Catalysed by haloalkane dehalogenase: BCGMEX_1849c, BCGMEX_2300, dhaA.
* trans-3-Chloro-2-propene-1-ol => trans-3-Chloroallyl aldehyde. trans-3-Chloro-2-propene-1-ol + NAD+ <=> trans-3-Chloroallyl aldehyde + NADH + H+ (R05233, EC 1.1.1.1). Catalysed by S-(hydroxymethyl)glutathione dehydrogenase / alcohol dehydrogenase: adhB (BCGMEX_0784c); alcohol dehydrogenase, propanol-preferring: adhA (BCGMEX_1879).
* trans-3-Chloroallyl aldehyde => trans-3-Chloroacrylic acid. trans-3-Chloroallyl aldehyde + H2O <=> trans-3-Chloroacrylic acid + 2 H+ (R05237, EC 1.2.1.3). Catalysed by aldehyde dehydrogenase (NAD+): BCGMEX_0153, BCGMEX_0228c, aldA.
* cis-1,3-Dichloropropene => cis-3-Chloro-2-propene-1-ol. cis-1,3-Dichloropropene + H2O <=> cis-3-Chloro-2-propene-1-ol + Hydrochloric acid (R05368, EC 3.8.1.5). Catalysed by haloalkane dehalogenase: BCGMEX_1849c, BCGMEX_2300, dhaA.
* cis-3-Chloro-2-propene-1-ol => cis-3-Chloroallyl aldehyde. cis-3-Chloro-2-propene-1-ol + NAD+ <=> cis-3-Chloroallyl aldehyde + NADH + H+ (R05234, EC 1.1.1.1). Catalysed by S-(hydroxymethyl)glutathione dehydrogenase / alcohol dehydrogenase: adhB; alcohol dehydrogenase, propanol-preferring: adhA.
* cis-3-Chloroallyl aldehyde => cis-3-Chloroacrylic acid. cis-3-Chloroallyl aldehyde + H2O <=> cis-3-Chloroacrylic acid + 2 H+ (R05238, EC 1.2.1.3). Catalysed by aldehyde dehydrogenase (NAD+): BCGMEX_0153, BCGMEX_0228c, aldA.

Name of this pathway: Chloroalkane and chloroalkene degradation - Mycobacterium tuberculosis variant bovis BCG Mexico
KEGG pathway mbm00625
Class: Metabolism > Xenobiotics biodegradation and metabolism
